# Cardiolipin Biosynthesis CL(18:1(9Z)/18:1(9Z)/22:5(7Z,10Z,13Z,16Z,19Z)/22:6(4Z,7Z,10Z,13Z,16Z,19Z)) (SMP0029086, PW029963)

Organism: Homo sapiens
Category: Metabolic

## Steps
1. NADH + Dihydroxyacetone phosphate + Hydrogen Ion => NAD + Glycerol 3-phosphate; enzyme: Glycerol-3-phosphate dehydrogenase [NAD(+)], cytoplasmic (GPD1)
2. Oleoyl-CoA + Glycerol 3-phosphate => Coenzyme A + LPA(18:1(9Z)/0:0); enzyme: Glycerol-3-phosphate acyltransferase 1, mitochondrial (GPAM)
3. LPA(18:1(9Z)/0:0) + Oleoyl-CoA => Coenzyme A + PA(18:1(9Z)/18:1(9Z)); enzyme: 1-acyl-sn-glycerol-3-phosphate acyltransferase epsilon (AGPAT5)
4. Cytidine triphosphate + PA(18:1(9Z)/18:1(9Z)) => CDP-DG(18:1(9Z)/18:1(9Z)) + Pyrophosphate; enzyme: Phosphatidate cytidylyltransferase 2 (CDS2); EC 2.7.7.41
5. CDP-DG(18:1(9Z)/18:1(9Z)) + Glycerol 3-phosphate => Cytidine monophosphate + PGP(18:1(9Z)/18:1(9Z)); enzyme: CDP-diacylglycerol--glycerol-3-phosphate 3-phosphatidyltransferase, mitochondrial (PGS1); EC 2.7.8.5
6. Water + PGP(18:1(9Z)/18:1(9Z)) => PG(18:1(9Z)/18:1(9Z)) + Phosphate; enzyme: Phosphatidylglycerophosphatase and protein-tyrosine phosphatase 1 (PTPMT1)
7. PG(18:1(9Z)/18:1(9Z)) + CDP-DG(22:5(7Z,10Z,13Z,16Z,19Z)/22:6(4Z,7Z,10Z,13Z,16Z,19Z)) => Cytidine monophosphate + CL(18:1(9Z)/18:1(9Z)/22:5(7Z,10Z,13Z,16Z,19Z)/22:6(4Z,7Z,10Z,13Z,16Z,19Z)); enzyme: Cardiolipin synthase (CRLS1)

## Linked pathways
Glycolysis via Dihydroxyacetone phosphate

## Proteins
Phosphatidate cytidylyltransferase 2 (CDS2, O95674); Cardiolipin synthase (CRLS1, Q9UJA2); CDP-diacylglycerol--glycerol-3-phosphate 3-phosphatidyltransferase, mitochondrial (PGS1, Q32NB8); Glycerol-3-phosphate acyltransferase 1, mitochondrial (GPAM, Q9HCL2); Glycerol-3-phosphate dehydrogenase [NAD(+)], cytoplasmic (GPD1, P21695); Phosphatidylglycerophosphatase and protein-tyrosine phosphatase 1 (PTPMT1, Q8WUK0); 1-acyl-sn-glycerol-3-phosphate acyltransferase epsilon (AGPAT5, Q9NUQ2)

## Metabolites
CDP-DG(18:1(9Z)/18:1(9Z)); CDP-DG(22:5(7Z,10Z,13Z,16Z,19Z)/22:6(4Z,7Z,10Z,13Z,16Z,19Z)); CL(18:1(9Z)/18:1(9Z)/22:5(7Z,10Z,13Z,16Z,19Z)/22:6(4Z,7Z,10Z,13Z,16Z,19Z)); Coenzyme A; Cytidine monophosphate; Cytidine triphosphate; Dihydroxyacetone phosphate; Glycerol 3-phosphate; Hydrogen Ion; LPA(18:1(9Z)/0:0); NAD; NADH; Oleoyl-CoA; PA(18:1(9Z)/18:1(9Z)); PG(18:1(9Z)/18:1(9Z)); PGP(18:1(9Z)/18:1(9Z)); Phosphate; Pyrophosphate; Water

## Description
Cardiolipin (CL) is an important component of the inner mitochondrial membrane where it constitutes about 20% of the total lipid composition. It is essential for the optimal function of numerous enzymes that are involved in mitochondrial energy metabolism. (Wikipedia) Cardiolipin biosynthesis occurs mainly in the mitochondria, but there also exists an alternative synthesis route for CDP-diacylglycerol that takes place in the endoplasmic reticulum. This second route may supplement this pathway. All membrane-localized enzymes are coloured dark green in the image. First, dihydroxyacetone phosphate (or glycerone phosphate) from glycolysis is used by the cytosolic enzyme glycerol-3-phosphate dehydrogenase [NAD(+)] to synthesize sn-glycerol 3-phosphate. Second, the mitochondrial outer membrane enzyme glycerol-3-phosphate acyltransferase esterifies an acyl-group to the sn-1 position of sn-glycerol 3-phosphate to form 1-acyl-sn-glycerol 3-phosphate (lysophosphatidic acid or LPA). Third, the enzyme 1-acyl-sn-glycerol-3-phosphate acyltransferase converts LPA into phosphatidic acid (PA or 1,2-diacyl-sn-glycerol 3-phosphate) by esterifying an acyl-group to the sn-2 position of the glycerol backbone. PA is then transferred to the inner mitochondrial membrane to continue cardiolipin synthesis. Fourth, magnesium-dependent phosphatidate cytidylyltransferase catalyzes the conversion of PA into CDP-diacylglycerol. Fifth, CDP-diacylglycerol--glycerol-3-phosphate 3-phosphatidyltransferase synthesizes phosphatidylglycerophosphate (PGP). Sixth, phosphatidylglycerophosphatase and protein-tyrosine phosphatase dephosphorylates PGP to form phosphatidylglycerol (PG). Last, cardiolipin synthase catalyzes the synthesis of cardiolipin by transferring a phosphatidyl group from a second CDP-diacylglycerol to PG. It requires a divalent metal cation cofactor.

## References
PMID 16678169, PMID 21173190, PMID 22409430, PMID 18238778, PMID 16460752, PMID 24549054, PMID 7772607, PMID 14702039, PMID 17974005